Cardiolipin Biosynthesis CL(14:1(9Z)/16:0/18:2(9Z,12Z)/20:1(11Z)) (SMP0097267, PW098290)

Organism: Drosophila melanogaster
Category: Metabolic

Summary:
Cardiolipin (CL) is an important component of the inner mitochondrial membrane where it constitutes about 20% of the total lipid composition. It is essential for the optimal function of numerous enzymes that are involved in mitochondrial energy metabolism (Wikipedia). Cardiolipin biosynthesis occurs mainly in the mitochondria, but there also exists an alternative synthesis route for CDP-diacylglycerol that takes place in the endoplasmic reticulum. This second route may supplement this pathway. All membrane-localized enzymes are coloured dark green in the image. First, dihydroxyacetone phosphate (or glycerone phosphate) from glycolysis is used by the cytosolic enzyme glycerol-3-phosphate dehydrogenase [NAD(+)] to synthesize sn-glycerol 3-phosphate. Second, the mitochondrial outer membrane enzyme glycerol-3-phosphate acyltransferase esterifies an acyl-group to the sn-1 position of sn-glycerol 3-phosphate to form 1-acyl-sn-glycerol 3-phosphate (lysophosphatidic acid or LPA). Third, the enzyme 1-acyl-sn-glycerol-3-phosphate acyltransferase converts LPA into phosphatidic acid (PA or 1,2-diacyl-sn-glycerol 3-phosphate) by esterifying an acyl-group to the sn-2 position of the glycerol backbone. PA is then transferred to the inner mitochondrial membrane to continue cardiolipin synthesis. Fourth, magnesium-dependent phosphatidate cytidylyltransferase catalyzes the conversion of PA into CDP-diacylglycerol. Fifth, CDP-diacylglycerol--glycerol-3-phosphate 3-phosphatidyltransferase synthesizes phosphatidylglycerophosphate (PGP). Sixth, phosphatidylglycerophosphatase and protein-tyrosine phosphatase dephosphorylates PGP to form phosphatidylglycerol (PG). Last, cardiolipin synthase catalyzes the synthesis of cardiolipin by transferring a phosphatidyl group from a second CDP-diacylglycerol to PG. It requires a divalent metal cation cofactor.

Reactions:
1. NADH + Dihydroxyacetone phosphate + Hydrogen Ion => NAD + Glycerol 3-phosphate; catalysed by Glycerol-3-phosphate dehydrogenase [NAD(+)], cytoplasmic (Gpdh)
2. Myristoleoyl-CoA + Glycerol 3-phosphate => Coenzyme A + LPA(14:1(9Z)/0:0); catalysed by BcDNA.GH07066 (mino)
3. Palmityl-CoA + LPA(14:1(9Z)/0:0) => Coenzyme A + PA(14:1(9Z)/16:0); catalysed by 1-acyl-sn-glycerol-3-phosphate acyltransferase (Agpat1)
4. Transport: PA(14:1(9Z)/16:0) [Mitochondrial Outer Membrane] => PA(14:1(9Z)/16:0) [Mitochondrial Inner Membrane]
5. Cytidine triphosphate + PA(14:1(9Z)/16:0) => Pyrophosphate + CDP-DG(14:1(9Z)/16:0); catalysed by Phosphatidate cytidylyltransferase (CdsA-RA); EC 2.7.7.41
6. CDP-DG(14:1(9Z)/16:0) + Glycerol 3-phosphate => Cytidine monophosphate + PGP(14:1(9Z)/16:0); catalysed by CDP-diacylglycerol--glycerol-3-phosphate 3-phosphatidyltransferase (PL D); EC 2.7.8.5
7. Water + PGP(14:1(9Z)/16:0) => PG(14:1(9Z)/16:0) + Phosphate; catalysed by Phosphatidylglycerophosphatase and protein-tyrosine phosphatase 1 (PTPMT1)
8. CDP-DG(18:2(9Z,12Z)/20:1(11Z)) + PG(14:1(9Z)/16:0) => Cytidine monophosphate + CL(14:1(9Z)/16:0/18:2(9Z,12Z)/20:1(11Z)); catalysed by Probable cardiolipin synthase (CMP-forming) (CLS)

Linked pathways:
Glycolysis via Dihydroxyacetone phosphate

Proteins:
Phosphatidate cytidylyltransferase (CdsA-RA, B6IDT4); BcDNA.GH07066 (mino, Q9Y137); 1-acyl-sn-glycerol-3-phosphate acyltransferase (Agpat1, Q9VYJ4); Glycerol-3-phosphate dehydrogenase [NAD(+)], cytoplasmic (Gpdh, Q9VML0); CDP-diacylglycerol--glycerol-3-phosphate 3-phosphatidyltransferase (PL D, Q9VE36); Phosphatidylglycerophosphatase and protein-tyrosine phosphatase 1 (PTPMT1, Q9VCI6); Probable cardiolipin synthase (CMP-forming) (CLS, Q9VBN4)

Metabolites:
CDP-DG(14:1(9Z)/16:0); CDP-DG(18:2(9Z,12Z)/20:1(11Z)); CL(14:1(9Z)/16:0/18:2(9Z,12Z)/20:1(11Z)); Coenzyme A; Cytidine monophosphate; Cytidine triphosphate; Dihydroxyacetone phosphate; Glycerol 3-phosphate; Hydrogen Ion; LPA(14:1(9Z)/0:0); Myristoleoyl-CoA; NAD; NADH; PA(14:1(9Z)/16:0); PG(14:1(9Z)/16:0); PGP(14:1(9Z)/16:0); Palmityl-CoA; Phosphate; Pyrophosphate; Water